A KEGG organism pathway
Organism: Candidatus Campylobacter infans (Prokaryotes > Bacteria > Campylobacterota > Campylobacter)
Derived from the reference map by orthology, which does not show that the pathway is active here.

Reaction sequence 1:
1. D-Fructose 6-phosphate => D-Glucosamine 6-phosphate. L-Glutamine + D-Fructose 6-phosphate <=> L-Glutamate + D-Glucosamine 6-phosphate (R00768, EC 2.6.1.16). Catalysed by glutamine---fructose-6-phosphate transaminase (isomerizing): glmS (CINF_0465).
2. D-Glucosamine 6-phosphate => alpha-D-Glucosamine 1-phosphate. alpha-D-Glucosamine 1-phosphate <=> D-Glucosamine 6-phosphate (R02060, EC 5.4.2.10). Catalysed by phosphoglucosamine mutase: glmM (CINF_0348).
3. alpha-D-Glucosamine 1-phosphate => N-Acetyl-alpha-D-glucosamine 1-phosphate. Acetyl-CoA + alpha-D-Glucosamine 1-phosphate <=> CoA + N-Acetyl-alpha-D-glucosamine 1-phosphate (R05332, EC 2.3.1.157). Catalysed by bifunctional UDP-N-acetylglucosamine pyrophosphorylase / glucosamine-1-phosphate N-acetyltransferase: glmU (CINF_0961).
4. N-Acetyl-alpha-D-glucosamine 1-phosphate => UDP-N-acetyl-alpha-D-glucosamine. UTP + N-Acetyl-alpha-D-glucosamine 1-phosphate <=> Diphosphate + UDP-N-acetyl-alpha-D-glucosamine (R00416, EC 2.7.7.23). Catalysed by bifunctional UDP-N-acetylglucosamine pyrophosphorylase / glucosamine-1-phosphate N-acetyltransferase: glmU.
5. UDP-N-acetyl-alpha-D-glucosamine => UDP-N-acetyl-3-(1-carboxyvinyl)-D-glucosamine. Phosphoenolpyruvate + UDP-N-acetyl-alpha-D-glucosamine <=> UDP-N-acetyl-3-(1-carboxyvinyl)-D-glucosamine + Orthophosphate (R00660, EC 2.5.1.7). Catalysed by UDP-N-acetylglucosamine 1-carboxyvinyltransferase: murA (CINF_0802).
6. UDP-N-acetyl-3-(1-carboxyvinyl)-D-glucosamine => UDP-N-acetylmuramate. UDP-N-acetylmuramate + NAD+ <=> UDP-N-acetyl-3-(1-carboxyvinyl)-D-glucosamine + NADH + H+ (R03191, EC 1.3.1.98). Catalysed by UDP-N-acetylmuramate dehydrogenase: murB (CINF_1103). Alternatively: UDP-N-acetylmuramate + NADP+ <=> UDP-N-acetyl-3-(1-carboxyvinyl)-D-glucosamine + NADPH + H+ (R03192, EC 1.3.1.98). Catalysed by UDP-N-acetylmuramate dehydrogenase: murB.

Reaction sequence 2:
1. Sedoheptulose 7-phosphate <=> D-glycero-beta-D-manno-Heptose 7-phosphate (R05645, EC 5.3.1.28). Catalysed by D-sedoheptulose 7-phosphate isomerase: gmhA (CINF_1516).
2. D-glycero-beta-D-manno-Heptose 7-phosphate => D-glycero-beta-D-manno-Heptose 1,7-bisphosphate. ATP + D-glycero-beta-D-manno-Heptose 7-phosphate <=> ADP + D-glycero-beta-D-manno-Heptose 1,7-bisphosphate (R05646, EC 2.7.1.167). Catalysed by D-beta-D-heptose 7-phosphate kinase / D-beta-D-heptose 1-phosphate adenosyltransferase: waaE (CINF_1518).
3. D-glycero-beta-D-manno-Heptose 1,7-bisphosphate => D-glycero-beta-D-manno-Heptose 1-phosphate. D-glycero-beta-D-manno-Heptose 1,7-bisphosphate + H2O <=> D-glycero-beta-D-manno-Heptose 1-phosphate + Orthophosphate (R05647, EC 3.1.3.82). Catalysed by D-glycero-D-manno-heptose 1,7-bisphosphate phosphatase: gmhB (CINF_1521).
4. D-glycero-beta-D-manno-Heptose 1-phosphate => ADP-D-glycero-beta-D-manno-heptose. ATP + D-glycero-beta-D-manno-Heptose 1-phosphate <=> Diphosphate + ADP-D-glycero-beta-D-manno-heptose (R05644, EC 2.7.7.70). Catalysed by D-beta-D-heptose 7-phosphate kinase / D-beta-D-heptose 1-phosphate adenosyltransferase: waaE.
5. ADP-D-glycero-beta-D-manno-heptose <=> ADP-L-glycero-beta-D-manno-heptose (R05176, EC 5.1.3.20). Catalysed by ADP-L-glycero-D-manno-heptose 6-epimerase: waaD (CINF_1519).

Reaction sequence 3:
1. D-Ribulose 5-phosphate => D-Arabinose 5-phosphate. D-Arabinose 5-phosphate <=> D-Ribulose 5-phosphate (R01530, EC 5.3.1.13). Catalysed by arabinose-5-phosphate isomerase: kpsF (CINF_1456).
2. D-Arabinose 5-phosphate => 3-Deoxy-D-manno-octulosonate 8-phosphate. 3-Deoxy-D-manno-octulosonate 8-phosphate + Orthophosphate <=> Phosphoenolpyruvate + D-Arabinose 5-phosphate + H2O (R03254, EC 2.5.1.55). Catalysed by 2-dehydro-3-deoxyphosphooctonate aldolase (KDO 8-P synthase): kdsA (CINF_0451).
3. 3-Deoxy-D-manno-octulosonate 8-phosphate => 3-Deoxy-D-manno-octulosonate. 3-Deoxy-D-manno-octulosonate 8-phosphate + H2O <=> 3-Deoxy-D-manno-octulosonate + Orthophosphate (R03350, EC 3.1.3.45). Catalysed by 3-deoxy-D-manno-octulosonate 8-phosphate phosphatase (KDO 8-P phosphatase): kdsC (CINF_0553).
4. 3-Deoxy-D-manno-octulosonate => CMP-3-deoxy-D-manno-octulosonate. CTP + 3-Deoxy-D-manno-octulosonate <=> Diphosphate + CMP-3-deoxy-D-manno-octulosonate (R03351, EC 2.7.7.38). Catalysed by 3-deoxy-manno-octulosonate cytidylyltransferase (CMP-KDO synthetase): kdsB (CINF_0705).

Reaction sequence 4:
1. UDP-N-acetyl-alpha-D-glucosamine => UDP-2-acetamido-4-dehydro-2,6-dideoxyglucose. UDP-N-acetyl-alpha-D-glucosamine <=> UDP-2-acetamido-4-dehydro-2,6-dideoxyglucose + H2O (R10266, EC 4.2.1.135). Catalysed by UDP-N-acetylglucosamine 4,6-dehydratase: pglF (CINF_0726).
2. UDP-2-acetamido-4-dehydro-2,6-dideoxyglucose => UDP-2-acetamido-4-amino-2,4,6-trideoxy-alpha-D-glucose. UDP-2-acetamido-4-amino-2,4,6-trideoxy-alpha-D-glucose + 2-Oxoglutarate <=> UDP-2-acetamido-4-dehydro-2,6-dideoxyglucose + L-Glutamate (R04529, EC 2.6.1.34). Catalysed by UDP-N-acetylbacillosamine transaminase: pglE (CINF_1315).
3. UDP-2-acetamido-4-amino-2,4,6-trideoxy-alpha-D-glucose => UDP-N,N'-diacetylbacillosamine. UDP-2-acetamido-4-amino-2,4,6-trideoxy-alpha-D-glucose + Acetyl-CoA <=> UDP-N,N'-diacetylbacillosamine + CoA (R10099, EC 2.3.1.203). Catalysed by UDP-N-acetylbacillosamine N-acetyltransferase: pglD (CINF_0566).

Reaction sequence 5:
1. UDP-glucose => UDP-glucuronate. UDP-glucose + H2O + 2 NAD+ <=> UDP-glucuronate + 2 NADH + 2 H+ (R00286, EC 1.1.1.22). Catalysed by UDPglucose 6-dehydrogenase: CINF_0317.
2. UDP-glucuronate <=> UDP-D-galacturonate (R01385, EC 5.1.3.6). Catalysed by UDP-glucuronate 4-epimerase: CINF_0133.

Reaction sequence 6:
1. D-Glucose 1-phosphate => CDP-glucose. CTP + D-Glucose 1-phosphate <=> Diphosphate + CDP-glucose (R00956, EC 2.7.7.33). Catalysed by glucose-1-phosphate cytidylyltransferase: CINF_0713.
2. CDP-glucose => CDP-4-dehydro-6-deoxy-D-glucose. CDP-glucose <=> CDP-4-dehydro-6-deoxy-D-glucose + H2O (R02426, EC 4.2.1.45). Catalysed by CDP-glucose 4,6-dehydratase: CINF_0712.
3. CDP-4-dehydro-6-deoxy-D-glucose => CDP-4-dehydro-3,6-dideoxy-D-glucose. CDP-4-dehydro-3,6-dideoxy-D-glucose + NAD+ + H2O <=> CDP-4-dehydro-6-deoxy-D-glucose + NADH + H+ (R03391, EC 1.17.1.1). Catalysed by CDP-4-dehydro-6-deoxyglucose reductase, E1: CINF_0711. Alternatively: CDP-4-dehydro-3,6-dideoxy-D-glucose + NADP+ + H2O <=> CDP-4-dehydro-6-deoxy-D-glucose + NADPH + H+ (R03392, EC 1.17.1.1). Catalysed by CDP-4-dehydro-6-deoxyglucose reductase, E1: CINF_0711.
4. CDP-4-dehydro-3,6-dideoxy-D-glucose => CDP-abequose. CDP-4-dehydro-3,6-dideoxy-D-glucose + NADPH + H+ <=> CDP-abequose + NADP+ (R08711, EC 1.1.1.341). Catalysed by CDP-abequose synthase: CINF_0710.

Reaction sequence 7 (genes listed for only part of it):
1. UDP-N-acetyl-alpha-D-glucosamine => UDP-2-acetamido-2,6-dideoxy-beta-L-arabino-hexos-4-ulose. UDP-N-acetyl-alpha-D-glucosamine <=> UDP-2-acetamido-2,6-dideoxy-beta-L-arabino-hexos-4-ulose + H2O (R09697, EC 4.2.1.115). Catalysed by UDP-N-acetylglucosamine 4,6-dehydratase: pseB (CINF_0428).
2. UDP-2-acetamido-2,6-dideoxy-beta-L-arabino-hexos-4-ulose => UDP-4-amino-4,6-dideoxy-N-acetyl-beta-L-altrosamine. UDP-4-amino-4,6-dideoxy-N-acetyl-beta-L-altrosamine + 2-Oxoglutarate <=> UDP-2-acetamido-2,6-dideoxy-beta-L-arabino-hexos-4-ulose + L-Glutamate (R09825, EC 2.6.1.92). Catalysed by UDP-4-amino-4,6-dideoxy-L-N-acetyl-beta-L-altrosamine transaminase: pseC (CINF_1743).
3. UDP-4-amino-4,6-dideoxy-N-acetyl-beta-L-altrosamine => UDP-2,4-bis(acetamido)-2,4,6-trideoxy-beta-L-altropyranose. UDP-4-amino-4,6-dideoxy-N-acetyl-beta-L-altrosamine + Acetyl-CoA <=> UDP-2,4-bis(acetamido)-2,4,6-trideoxy-beta-L-altropyranose + CoA (R09842, EC 2.3.1.202). Catalysed by UDP-4-amino-4,6-dideoxy-N-acetyl-beta-L-altrosamine N-acetyltransferase: pseH (CINF_0427).
4. UDP-2,4-bis(acetamido)-2,4,6-trideoxy-beta-L-altropyranose => 2,4-Bis(acetamido)-2,4,6-trideoxy-beta-L-altropyranose. Reaction R09834. No gene is listed for this step.
5. 2,4-Bis(acetamido)-2,4,6-trideoxy-beta-L-altropyranose => Pseudaminic acid. 2,4-Bis(acetamido)-2,4,6-trideoxy-beta-L-altropyranose + Phosphoenolpyruvate + H2O <=> Pseudaminic acid + Orthophosphate (R09841, EC 2.5.1.97). Catalysed by pseudaminic acid synthase: pseI (CINF_1035).
6. Pseudaminic acid => CMP-pseudaminic acid. Pseudaminic acid + CTP <=> CMP-pseudaminic acid + Diphosphate (R09843, EC 2.7.7.81). Catalysed by pseudaminic acid cytidylyltransferase: pseF (CINF_0741).

Reaction sequence 8 (genes listed for only part of it):
1. D-Fructose 6-phosphate <=> D-Mannose 6-phosphate. Reaction R00772. No gene is listed for this step.
2. D-Mannose 6-phosphate <=> D-Mannose 1-phosphate (R01818, EC 5.4.2.8). Catalysed by phosphomannomutase / phosphoglucomutase: CINF_0158.
3. D-Mannose 1-phosphate => GDP-mannose. GTP + D-Mannose 1-phosphate <=> Diphosphate + GDP-mannose (R00885, EC 2.7.7.13). Catalysed by mannose-1-phosphate guanylyltransferase: CINF_0192.
4. GDP-mannose => GDP-4-dehydro-6-deoxy-D-mannose. GDP-mannose <=> GDP-4-dehydro-6-deoxy-D-mannose + H2O (R00888, EC 4.2.1.47). Catalysed by GDPmannose 4,6-dehydratase: CINF_1437.
5. GDP-4-dehydro-6-deoxy-D-mannose => GDP-4-amino-4,6-dideoxy-alpha-D-mannose. Reaction R10460. No gene is listed for this step.

Reaction sequence 9 (genes listed for only part of it):
1. alpha-D-Glucose => alpha-D-Glucose 6-phosphate. Reaction R01786 or R02189. No gene is listed for this step.
2. alpha-D-Glucose 6-phosphate => D-Glucose 1-phosphate. D-Glucose 1-phosphate <=> alpha-D-Glucose 6-phosphate (R00959, EC 5.4.2.2). Catalysed by phosphomannomutase / phosphoglucomutase: CINF_0158.
3. D-Glucose 1-phosphate => UDP-glucose. UTP + D-Glucose 1-phosphate <=> Diphosphate + UDP-glucose (R00289, EC 2.7.7.9). Catalysed by UTP--glucose-1-phosphate uridylyltransferase: galU (CINF_0090).

Reaction sequence 10 (genes listed for only part of it):
1. Sedoheptulose 7-phosphate <=> D-glycero-alpha-D-manno-Heptose 7-phosphate (R09769, EC 5.3.1.28). Catalysed by D-sedoheptulose 7-phosphate isomerase: gmhA.
2. D-glycero-alpha-D-manno-Heptose 7-phosphate => D-glycero-alpha-D-manno-Heptose 1,7-bisphosphate. Reaction R09770. No gene is listed for this step.
3. D-glycero-alpha-D-manno-Heptose 1,7-bisphosphate => D-glycero-alpha-D-manno-Heptose 1-phosphate. D-glycero-alpha-D-manno-Heptose 1,7-bisphosphate + H2O <=> D-glycero-alpha-D-manno-Heptose 1-phosphate + Orthophosphate (R09771, EC 3.1.3.83). Catalysed by D-glycero-D-manno-heptose 1,7-bisphosphate phosphatase: gmhB.
4. D-glycero-alpha-D-manno-Heptose 1-phosphate => GDP-D-glycero-alpha-D-manno-heptose. Reaction R09772. No gene is listed for this step.

Reaction sequence 11 (genes listed for only part of it):
1. UDP-N-acetyl-alpha-D-glucosamine => UDP-N-acetyl-2-amino-2-deoxy-D-glucuronate. UDP-N-acetyl-alpha-D-glucosamine + 2 NAD+ + H2O <=> UDP-N-acetyl-2-amino-2-deoxy-D-glucuronate + 2 NADH + 2 H+ (R00421, EC 1.1.1.136). Catalysed by UDP-N-acetyl-D-glucosamine/UDP-N-acetyl-D-galactosamine dehydrogenase: CINF_0132.
2. UDP-N-acetyl-2-amino-2-deoxy-D-glucuronate <=> UDP-N-acetyl-D-galactosaminuronic acid. Reaction R08706. No gene is listed for this step.
3. From the substrate of step 1: UDP-N-acetyl-alpha-D-glucosamine <=> UDP-N-acetyl-D-galactosamine. Reaction R00418. No gene is listed for this step.
4. UDP-N-acetyl-D-galactosamine => UDP-N-acetyl-D-galactosaminuronic acid. UDP-N-acetyl-D-galactosamine + 2 NAD+ + H2O <=> UDP-N-acetyl-D-galactosaminuronic acid + 2 NADH + 2 H+ (R06894, EC 1.1.1.-). Catalysed by UDP-N-acetyl-D-glucosamine/UDP-N-acetyl-D-galactosamine dehydrogenase: CINF_0132.

Further reactions:
- dTDP-4-oxo-6-deoxy-D-glucose <=> dTDP-4-dehydro-beta-L-rhamnose (R06514, EC 5.1.3.13). Catalysed by dTDP-4-dehydrorhamnose 3,5-epimerase: CINF_0709.
- UDP-glucose <=> UDP-alpha-D-galactose (R00291, EC 5.1.3.2). Catalysed by UDP-glucose 4-epimerase: gne (CINF_0316).
- alpha-D-Glucose 6-phosphate <=> D-Fructose 6-phosphate (R13199, EC 5.3.1.9). Catalysed by glucose-6-phosphate isomerase: pgi (CINF_0055).

This pathway is Biosynthesis of nucleotide sugars - Candidatus Campylobacter infans.
KEGG pathway cinf01250
Class: Pathway map

Modules complete in this genome:
- CMP-KDO biosynthesis, ribulose-5P => CMP-KDO (M00063)
- ADP-LDmanHep biosynthesis, sedoheptulose-7P => ADP-LDmanHep (M00064)
- UDP-GlcNAc biosynthesis, prokaryotes, Fru-6P => UDP-GlcNAc (M00909)
- UDP-MurNAc biosynthesis, Fru-6P => UDP-MurNAc (M00995)
- UDP-GlcA/GalA biosynthesis, UDP-Glc => UDP-GlcA => UDP-GalA (M00999)
- UDP-BacNAc4NAc biosynthesis, UDP-GlcNAc => UDP-BacNAc4NAc (M01010)
